Organism: Homo sapiens
Category: Metabolic

Description:
A triglyceride (TG, triacylglycerol, TAG, or triacylglyceride) is an ester derived from glycerol and three fatty acids. Triglycerides are the main constituents of body fat in humans and other animals, as well as vegetable fat. They are also present in the blood to enable the bidirectional transference of adipose fat and blood glucose from the liver, and are a major component of human skin oils. (Wikipedia) De novo biosynthesis of triglycerides is also known as the phosphatidic acid pathway, and it is mainly associated with the liver and adipose tissue. All membrane-localized enzymes are coloured dark green in the image. First, dihydroxyacetone phosphate (or glycerone phosphate) from glycolysis is used by the cytosolic enzyme glycerol-3-phosphate dehydrogenase [NAD(+)] to synthesize sn-glycerol 3-phosphate. Second, the mitochondrial outer membrane enzyme glycerol-3-phosphate acyltransferase esterifies an acyl-group to the sn-1 position of sn-glycerol 3-phosphate to form 1-acyl-sn-glycerol 3-phosphate (lysophosphatidic acid or LPA). The next three steps are localized to the endoplasmic reticulum membrane. The enzyme 1-acyl-sn-glycerol-3-phosphate acyltransferase converts LPA into phosphatidic acid (1,2-diacyl-sn-glycerol 3-phosphate) by esterifying an acyl-group to the sn-2 position of the glycerol backbone. Next, magnesium-dependent phosphatidate phosphatase catalyzes the conversion of phosphatidic acid into diacylglycerol. Last, the enzyme diacylglycerol O-acyltransferase synthesizes triacylglycerol from diacylglycerol and a fatty acyl-CoA.

Reactions and transport:
1. NADH + Dihydroxyacetone phosphate + Hydrogen Ion => NAD + Glycerol 3-phosphate; catalyst: Glycerol-3-phosphate dehydrogenase [NAD(+)], cytoplasmic (GPD1)
2. Meadoyl-CoA + Glycerol 3-phosphate => Coenzyme A + LPA(20:3(5Z,8Z,11Z)/0:0); catalyst: Glycerol-3-phosphate acyltransferase 1, mitochondrial (GPAM)
3. LPA(20:3(5Z,8Z,11Z)/0:0) + Eicosatetraenoyl-CoA => Coenzyme A + PA(20:3(5Z,8Z,11Z)/20:4(8Z,11Z,14Z,17Z)); catalyst: 1-acyl-sn-glycerol-3-phosphate acyltransferase alpha (AGPAT1)
4. Water + PA(20:3(5Z,8Z,11Z)/20:4(8Z,11Z,14Z,17Z)) => DG(20:3(5Z,8Z,11Z)/20:4(8Z,11Z,14Z,17Z)/0:0) + Phosphate; catalyst: Phosphatidate phosphatase LPIN1 (LPIN1)
5. Eicosapentaenoyl-CoA + DG(20:3(5Z,8Z,11Z)/20:4(8Z,11Z,14Z,17Z)/0:0) => Coenzyme A + TG(20:3(5Z,8Z,11Z)/20:4(8Z,11Z,14Z,17Z)/20:5(5Z,8Z,11Z,14Z,17Z)); catalyst: Diacylglycerol O-acyltransferase 1 (DGAT1)

Linked pathways:
Glycolysis via Dihydroxyacetone phosphate

Proteins:
Glycerol-3-phosphate acyltransferase 1, mitochondrial (GPAM, Q9HCL2); Glycerol-3-phosphate dehydrogenase [NAD(+)], cytoplasmic (GPD1, P21695); 1-acyl-sn-glycerol-3-phosphate acyltransferase alpha (AGPAT1, Q99943); Diacylglycerol O-acyltransferase 1 (DGAT1, O75907); Phosphatidate phosphatase LPIN1 (LPIN1, Q14693)

Metabolites:
Coenzyme A; DG(20:3(5Z,8Z,11Z)/20:4(8Z,11Z,14Z,17Z)/0:0); Dihydroxyacetone phosphate; Eicosapentaenoyl-CoA; Eicosatetraenoyl-CoA; Glycerol 3-phosphate; Hydrogen Ion; LPA(20:3(5Z,8Z,11Z)/0:0); Meadoyl-CoA; NAD; NADH; PA(20:3(5Z,8Z,11Z)/20:4(8Z,11Z,14Z,17Z)); Phosphate; TG(20:3(5Z,8Z,11Z)/20:4(8Z,11Z,14Z,17Z)/20:5(5Z,8Z,11Z,14Z,17Z)); Water

References:
PMID 18238778, PMID 21873652, PMID 16214399, PMID 8944226, PMID 24549054, PMID 7772607, PMID 14702039, PMID 17974005

Pathway: De Novo Triacylglycerol Biosynthesis TG(20:3(5Z,8Z,11Z)/20:4(8Z,11Z,14Z,17Z)/20:5(5Z,8Z,11Z,14Z,17Z)) (SMP0023351, PW024226)